One subsystem of Mada85 (Talon-Jost/SynCom), a genome-scale metabolic model of an organism or community that the file does not name: 33 reactions and 5 genes.

1. Butanoate:CoA ligase (AMP-forming), EC 6.2.1.2, 6.2.1.3
   ATP + CoA + Butyrate -> PPi + H+ + AMP + Butyryl-CoA  (cytosol)
   Genes: gnl_DSMZ_unitig_0_quiver_consensus_1211454_1209952 or gnl_DSMZ_unitig_0_quiver_consensus_3286483_3284906 or gnl_DSMZ_unitig_0_quiver_consensus_3289985_3288405 or gnl_DSMZ_unitig_0_quiver_consensus_516706_518142 or gnl_DSMZ_unitig_0_quiver_consensus_912892_911357
   KEGG R01176; MetaNetX MNXR106852

2. Palmitate:CoA ligase (AMP-forming), EC 6.2.1.2, 6.2.1.3
   ATP + CoA + Palmitate -> PPi + H+ + AMP + Palmitoyl-CoA  (cytosol)
   Genes: gnl_DSMZ_unitig_0_quiver_consensus_1211454_1209952 or gnl_DSMZ_unitig_0_quiver_consensus_3286483_3284906 or gnl_DSMZ_unitig_0_quiver_consensus_3289985_3288405 or gnl_DSMZ_unitig_0_quiver_consensus_516706_518142 or gnl_DSMZ_unitig_0_quiver_consensus_912892_911357
   KEGG R01280; MetaNetX MNXR99153

3. FACOAL140(ISO), EC 6.2.1.2, 6.2.1.3
   ATP + CoA + fa1 -> PPi + AMP + fa1coa  (cytosol)
   Genes: gnl_DSMZ_unitig_0_quiver_consensus_1211454_1209952 or gnl_DSMZ_unitig_0_quiver_consensus_3286483_3284906 or gnl_DSMZ_unitig_0_quiver_consensus_3289985_3288405 or gnl_DSMZ_unitig_0_quiver_consensus_516706_518142 or gnl_DSMZ_unitig_0_quiver_consensus_912892_911357

4. FACOAL150(anteiso), EC 6.2.1.2, 6.2.1.3
   ATP + CoA + fa4 -> PPi + AMP + fa4coa  (cytosol)
   Genes: gnl_DSMZ_unitig_0_quiver_consensus_1211454_1209952 or gnl_DSMZ_unitig_0_quiver_consensus_3286483_3284906 or gnl_DSMZ_unitig_0_quiver_consensus_3289985_3288405 or gnl_DSMZ_unitig_0_quiver_consensus_516706_518142 or gnl_DSMZ_unitig_0_quiver_consensus_912892_911357

5. FACOAL150(ISO), EC 6.2.1.2, 6.2.1.3
   ATP + CoA + fa3 -> PPi + AMP + fa3coa  (cytosol)
   Genes: gnl_DSMZ_unitig_0_quiver_consensus_1211454_1209952 or gnl_DSMZ_unitig_0_quiver_consensus_3286483_3284906 or gnl_DSMZ_unitig_0_quiver_consensus_3289985_3288405 or gnl_DSMZ_unitig_0_quiver_consensus_516706_518142 or gnl_DSMZ_unitig_0_quiver_consensus_912892_911357

6. FACOAL160(ISO), EC 6.2.1.2, 6.2.1.3
   ATP + CoA + fa6 -> PPi + AMP + fa6coa  (cytosol)
   Genes: gnl_DSMZ_unitig_0_quiver_consensus_1211454_1209952 or gnl_DSMZ_unitig_0_quiver_consensus_3286483_3284906 or gnl_DSMZ_unitig_0_quiver_consensus_3289985_3288405 or gnl_DSMZ_unitig_0_quiver_consensus_516706_518142 or gnl_DSMZ_unitig_0_quiver_consensus_912892_911357

7. FACOAL170(anteiso), EC 6.2.1.2, 6.2.1.3
   ATP + CoA + fa12 -> PPi + AMP + fa12coa  (cytosol)
   Genes: gnl_DSMZ_unitig_0_quiver_consensus_1211454_1209952 or gnl_DSMZ_unitig_0_quiver_consensus_3286483_3284906 or gnl_DSMZ_unitig_0_quiver_consensus_3289985_3288405 or gnl_DSMZ_unitig_0_quiver_consensus_516706_518142 or gnl_DSMZ_unitig_0_quiver_consensus_912892_911357

8. FACOAL170(ISO), EC 6.2.1.2, 6.2.1.3
   ATP + CoA + fa11 -> PPi + AMP + fa11coa  (cytosol)
   Genes: gnl_DSMZ_unitig_0_quiver_consensus_1211454_1209952 or gnl_DSMZ_unitig_0_quiver_consensus_3286483_3284906 or gnl_DSMZ_unitig_0_quiver_consensus_3289985_3288405 or gnl_DSMZ_unitig_0_quiver_consensus_516706_518142 or gnl_DSMZ_unitig_0_quiver_consensus_912892_911357

9. acyl-coenzyme A ligase, EC 6.2.1.2, 6.2.1.3
   ATP + CoA + Myristic acid -> PPi + H+ + AMP + Myristoyl-CoA  (cytosol)
   Genes: gnl_DSMZ_unitig_0_quiver_consensus_1211454_1209952 or gnl_DSMZ_unitig_0_quiver_consensus_3286483_3284906 or gnl_DSMZ_unitig_0_quiver_consensus_3289985_3288405 or gnl_DSMZ_unitig_0_quiver_consensus_516706_518142 or gnl_DSMZ_unitig_0_quiver_consensus_912892_911357

10. fatty-acid-CoA ligase (decanoate transport via vectoral Co-A coupling), EC 6.2.1.2, 6.2.1.3
   ATP [cytosol] + CoA [cytosol] + H+ [extracellular space] + Decanoate [extracellular space] -> PPi [cytosol] + 2 H+ [cytosol] + AMP [cytosol] + Decanoyl-CoA [cytosol]
   Genes: gnl_DSMZ_unitig_0_quiver_consensus_1211454_1209952 or gnl_DSMZ_unitig_0_quiver_consensus_3286483_3284906 or gnl_DSMZ_unitig_0_quiver_consensus_3289985_3288405 or gnl_DSMZ_unitig_0_quiver_consensus_516706_518142 or gnl_DSMZ_unitig_0_quiver_consensus_912892_911357

11. fatty-acid-CoA ligase (dodecanoate transport via vectoral Co-A coupling), EC 6.2.1.2, 6.2.1.3
   ATP [cytosol] + CoA [cytosol] + H+ [extracellular space] + ddca [extracellular space] -> PPi [cytosol] + 2 H+ [cytosol] + AMP [cytosol] + Lauroyl-CoA [cytosol]
   Genes: gnl_DSMZ_unitig_0_quiver_consensus_1211454_1209952 or gnl_DSMZ_unitig_0_quiver_consensus_3286483_3284906 or gnl_DSMZ_unitig_0_quiver_consensus_3289985_3288405 or gnl_DSMZ_unitig_0_quiver_consensus_516706_518142 or gnl_DSMZ_unitig_0_quiver_consensus_912892_911357

12. fatty-acid-CoA ligase (tetradecanoate transport via vectoral Co-A coupling), EC 6.2.1.2, 6.2.1.3
   ATP [cytosol] + CoA [cytosol] + H+ [extracellular space] + Myristic acid [extracellular space] -> PPi [cytosol] + 2 H+ [cytosol] + AMP [cytosol] + Myristoyl-CoA [cytosol]
   Genes: gnl_DSMZ_unitig_0_quiver_consensus_1211454_1209952 or gnl_DSMZ_unitig_0_quiver_consensus_3286483_3284906 or gnl_DSMZ_unitig_0_quiver_consensus_3289985_3288405 or gnl_DSMZ_unitig_0_quiver_consensus_516706_518142 or gnl_DSMZ_unitig_0_quiver_consensus_912892_911357

13. fatty-acid-CoA ligase (tetradecenoate transport via vectoral Co-A coupling), EC 6.2.1.2, 6.2.1.3
   ATP [cytosol] + CoA [cytosol] + H+ [extracellular space] + tetradecenoate [extracellular space] -> PPi [cytosol] + H+ [cytosol] + AMP [cytosol] + Tetradecenoyl-CoA [cytosol]
   Genes: gnl_DSMZ_unitig_0_quiver_consensus_1211454_1209952 or gnl_DSMZ_unitig_0_quiver_consensus_3286483_3284906 or gnl_DSMZ_unitig_0_quiver_consensus_3289985_3288405 or gnl_DSMZ_unitig_0_quiver_consensus_516706_518142 or gnl_DSMZ_unitig_0_quiver_consensus_912892_911357

14. fatty-acid-CoA ligase (hexadecanoate transport via vectoral Co-A coupling), EC 6.2.1.2, 6.2.1.3
   ATP [cytosol] + CoA [cytosol] + H+ [extracellular space] + Palmitate [extracellular space] -> PPi [cytosol] + 2 H+ [cytosol] + AMP [cytosol] + Palmitoyl-CoA [cytosol]
   Genes: gnl_DSMZ_unitig_0_quiver_consensus_1211454_1209952 or gnl_DSMZ_unitig_0_quiver_consensus_3286483_3284906 or gnl_DSMZ_unitig_0_quiver_consensus_3289985_3288405 or gnl_DSMZ_unitig_0_quiver_consensus_516706_518142 or gnl_DSMZ_unitig_0_quiver_consensus_912892_911357

15. fatty-acid-CoA ligase (hexadecenoate transport via vectoral Co-A coupling), EC 6.2.1.2, 6.2.1.3
   ATP [cytosol] + CoA [cytosol] + H+ [extracellular space] + hexadecenoate [extracellular space] -> PPi [cytosol] + H+ [cytosol] + AMP [cytosol] + Hexadecenoyl-CoA [cytosol]
   Genes: gnl_DSMZ_unitig_0_quiver_consensus_1211454_1209952 or gnl_DSMZ_unitig_0_quiver_consensus_3286483_3284906 or gnl_DSMZ_unitig_0_quiver_consensus_3289985_3288405 or gnl_DSMZ_unitig_0_quiver_consensus_516706_518142 or gnl_DSMZ_unitig_0_quiver_consensus_912892_911357

16. fatty-acid-CoA ligase (octadecanoate transport via vectoral Co-A coupling), EC 6.2.1.2, 6.2.1.3
   ATP [cytosol] + CoA [cytosol] + H+ [extracellular space] + ocdca [extracellular space] -> PPi [cytosol] + 2 H+ [cytosol] + AMP [cytosol] + strcoa [cytosol]
   Genes: gnl_DSMZ_unitig_0_quiver_consensus_1211454_1209952 or gnl_DSMZ_unitig_0_quiver_consensus_3286483_3284906 or gnl_DSMZ_unitig_0_quiver_consensus_3289985_3288405 or gnl_DSMZ_unitig_0_quiver_consensus_516706_518142 or gnl_DSMZ_unitig_0_quiver_consensus_912892_911357

17. fatty-acid-CoA ligase (octadecenoate transport via vectoral Co-A coupling), EC 6.2.1.2, 6.2.1.3
   ATP [cytosol] + CoA [cytosol] + H+ [extracellular space] + octadecenoate [extracellular space] -> PPi [cytosol] + H+ [cytosol] + AMP [cytosol] + Octadecenoyl-CoA [cytosol]
   Genes: gnl_DSMZ_unitig_0_quiver_consensus_1211454_1209952 or gnl_DSMZ_unitig_0_quiver_consensus_3286483_3284906 or gnl_DSMZ_unitig_0_quiver_consensus_3289985_3288405 or gnl_DSMZ_unitig_0_quiver_consensus_516706_518142 or gnl_DSMZ_unitig_0_quiver_consensus_912892_911357

18. fatty-acid-CoA ligase (hexanoate transport via vectoral Co-A coupling), EC 6.2.1.2, 6.2.1.3
   ATP [cytosol] + CoA [cytosol] + H+ [extracellular space] + Hexanoate [extracellular space] -> PPi [cytosol] + 2 H+ [cytosol] + AMP [cytosol] + Hexanoyl-CoA [cytosol]
   Genes: gnl_DSMZ_unitig_0_quiver_consensus_1211454_1209952 or gnl_DSMZ_unitig_0_quiver_consensus_3286483_3284906 or gnl_DSMZ_unitig_0_quiver_consensus_3289985_3288405 or gnl_DSMZ_unitig_0_quiver_consensus_516706_518142 or gnl_DSMZ_unitig_0_quiver_consensus_912892_911357

19. fatty-acid-CoA ligase (octanoate transport via vectoral Co-A coupling), EC 6.2.1.2, 6.2.1.3
   ATP [cytosol] + CoA [cytosol] + H+ [extracellular space] + octanoate [extracellular space] -> PPi [cytosol] + 2 H+ [cytosol] + AMP [cytosol] + Octanoyl-CoA [cytosol]
   Genes: gnl_DSMZ_unitig_0_quiver_consensus_1211454_1209952 or gnl_DSMZ_unitig_0_quiver_consensus_3286483_3284906 or gnl_DSMZ_unitig_0_quiver_consensus_3289985_3288405 or gnl_DSMZ_unitig_0_quiver_consensus_516706_518142 or gnl_DSMZ_unitig_0_quiver_consensus_912892_911357

20. octanoyl-CoA ligase, EC 6.2.1.2, 6.2.1.3
   ATP + CoA + octanoate -> PPi + H+ + AMP + Octanoyl-CoA  (cytosol)
   Genes: gnl_DSMZ_unitig_0_quiver_consensus_1211454_1209952 or gnl_DSMZ_unitig_0_quiver_consensus_3286483_3284906 or gnl_DSMZ_unitig_0_quiver_consensus_3289985_3288405 or gnl_DSMZ_unitig_0_quiver_consensus_516706_518142 or gnl_DSMZ_unitig_0_quiver_consensus_912892_911357
   MetaNetX MNXR99205

21. fatty-acid--CoA ligase (octadecynoate), EC 6.2.1.2, 6.2.1.3
   ATP + CoA + octadecynoate -> PPi + AMP + Octadecynoyl-CoA  (cytosol)
   Genes: gnl_DSMZ_unitig_0_quiver_consensus_1211454_1209952 or gnl_DSMZ_unitig_0_quiver_consensus_3286483_3284906 or gnl_DSMZ_unitig_0_quiver_consensus_3289985_3288405 or gnl_DSMZ_unitig_0_quiver_consensus_516706_518142 or gnl_DSMZ_unitig_0_quiver_consensus_912892_911357

22. acyl-coenzyme A ligase, EC 6.2.1.2, 6.2.1.3
   ATP + CoA + ocdca -> PPi + H+ + AMP + strcoa  (cytosol)
   Genes: gnl_DSMZ_unitig_0_quiver_consensus_1211454_1209952 or gnl_DSMZ_unitig_0_quiver_consensus_3286483_3284906 or gnl_DSMZ_unitig_0_quiver_consensus_3289985_3288405 or gnl_DSMZ_unitig_0_quiver_consensus_516706_518142 or gnl_DSMZ_unitig_0_quiver_consensus_912892_911357
   MetaNetX MNXR99164

23. acyl-coenzyme A ligase, EC 6.2.1.2, 6.2.1.3
   ATP + CoA + ddca -> PPi + H+ + AMP + Lauroyl-CoA  (cytosol)
   Genes: gnl_DSMZ_unitig_0_quiver_consensus_1211454_1209952 or gnl_DSMZ_unitig_0_quiver_consensus_3286483_3284906 or gnl_DSMZ_unitig_0_quiver_consensus_3289985_3288405 or gnl_DSMZ_unitig_0_quiver_consensus_516706_518142 or gnl_DSMZ_unitig_0_quiver_consensus_912892_911357
   MetaNetX MNXR120051

24. fatty-acid--CoA ligase (decanoate), peroxisomal, EC 6.2.1.2, 6.2.1.3
   ATP + CoA + Decanoate -> PPi + H+ + AMP + Decanoyl-CoA  (cytosol)
   Genes: gnl_DSMZ_unitig_0_quiver_consensus_1211454_1209952 or gnl_DSMZ_unitig_0_quiver_consensus_3286483_3284906 or gnl_DSMZ_unitig_0_quiver_consensus_3289985_3288405 or gnl_DSMZ_unitig_0_quiver_consensus_516706_518142 or gnl_DSMZ_unitig_0_quiver_consensus_912892_911357
   MetaNetX MNXR118203

25. fatty-acid--CoA ligase (Iso-C16:1), EC 6.2.1.2, 6.2.1.3
   ATP + CoA + Fatty acid (Iso-C16:1) <-> PPi + H+ + AMP + Iso-C16:1 CoA  (cytosol)
   Genes: gnl_DSMZ_unitig_0_quiver_consensus_1211454_1209952 or gnl_DSMZ_unitig_0_quiver_consensus_3286483_3284906 or gnl_DSMZ_unitig_0_quiver_consensus_3289985_3288405 or gnl_DSMZ_unitig_0_quiver_consensus_516706_518142 or gnl_DSMZ_unitig_0_quiver_consensus_912892_911357

26. fatty-acid--CoA ligase (anteiso-C17:1), EC 6.2.1.2, 6.2.1.3
   ATP + CoA + Fatty acid (Anteiso-C17:1) <-> PPi + H+ + AMP + Anteiso-C17:1 CoA  (cytosol)
   Genes: gnl_DSMZ_unitig_0_quiver_consensus_1211454_1209952 or gnl_DSMZ_unitig_0_quiver_consensus_3286483_3284906 or gnl_DSMZ_unitig_0_quiver_consensus_3289985_3288405 or gnl_DSMZ_unitig_0_quiver_consensus_516706_518142 or gnl_DSMZ_unitig_0_quiver_consensus_912892_911357

27. fatty-acid--CoA ligase (Iso-C17:1), EC 6.2.1.2, 6.2.1.3
   ATP + CoA + Fatty acid (Iso-C17:1) <-> PPi + H+ + AMP + Iso-C17:1 CoA  (cytosol)
   Genes: gnl_DSMZ_unitig_0_quiver_consensus_1211454_1209952 or gnl_DSMZ_unitig_0_quiver_consensus_3286483_3284906 or gnl_DSMZ_unitig_0_quiver_consensus_3289985_3288405 or gnl_DSMZ_unitig_0_quiver_consensus_516706_518142 or gnl_DSMZ_unitig_0_quiver_consensus_912892_911357

28. fatty-acid--CoA ligase (Iso-C14:0), EC 6.2.1.2, 6.2.1.3
   ATP + CoA + fa1 -> PPi + AMP + Iso-C14:0 CoA  (cytosol)
   Genes: gnl_DSMZ_unitig_0_quiver_consensus_1211454_1209952 or gnl_DSMZ_unitig_0_quiver_consensus_3286483_3284906 or gnl_DSMZ_unitig_0_quiver_consensus_3289985_3288405 or gnl_DSMZ_unitig_0_quiver_consensus_516706_518142 or gnl_DSMZ_unitig_0_quiver_consensus_912892_911357

29. fatty-acid--CoA ligase (anteiso-C15:0), EC 6.2.1.2, 6.2.1.3
   ATP + CoA + fa4 -> PPi + AMP + Anteiso-C15:0 CoA  (cytosol)
   Genes: gnl_DSMZ_unitig_0_quiver_consensus_1211454_1209952 or gnl_DSMZ_unitig_0_quiver_consensus_3286483_3284906 or gnl_DSMZ_unitig_0_quiver_consensus_3289985_3288405 or gnl_DSMZ_unitig_0_quiver_consensus_516706_518142 or gnl_DSMZ_unitig_0_quiver_consensus_912892_911357

30. fatty-acid--CoA ligase (Iso-C15:0), EC 6.2.1.2, 6.2.1.3
   ATP + CoA + fa3 -> PPi + AMP + Iso-C15:0 CoA  (cytosol)
   Genes: gnl_DSMZ_unitig_0_quiver_consensus_1211454_1209952 or gnl_DSMZ_unitig_0_quiver_consensus_3286483_3284906 or gnl_DSMZ_unitig_0_quiver_consensus_3289985_3288405 or gnl_DSMZ_unitig_0_quiver_consensus_516706_518142 or gnl_DSMZ_unitig_0_quiver_consensus_912892_911357

31. fatty-acid--CoA ligase (Iso-C16:0), EC 6.2.1.2, 6.2.1.3
   ATP + CoA + fa6 -> PPi + AMP + Iso-C16:0 CoA  (cytosol)
   Genes: gnl_DSMZ_unitig_0_quiver_consensus_1211454_1209952 or gnl_DSMZ_unitig_0_quiver_consensus_3286483_3284906 or gnl_DSMZ_unitig_0_quiver_consensus_3289985_3288405 or gnl_DSMZ_unitig_0_quiver_consensus_516706_518142 or gnl_DSMZ_unitig_0_quiver_consensus_912892_911357

32. fatty-acid--CoA ligase (Iso-C17:0), EC 6.2.1.2, 6.2.1.3
   ATP + CoA + fa11 -> PPi + AMP + Iso-C17:0 CoA  (cytosol)
   Genes: gnl_DSMZ_unitig_0_quiver_consensus_1211454_1209952 or gnl_DSMZ_unitig_0_quiver_consensus_3286483_3284906 or gnl_DSMZ_unitig_0_quiver_consensus_3289985_3288405 or gnl_DSMZ_unitig_0_quiver_consensus_516706_518142 or gnl_DSMZ_unitig_0_quiver_consensus_912892_911357

33. acyl coa transferase (c18:1(c9)), EC 6.2.1.2, 6.2.1.3
   ATP + CoA + Oleate -> PPi + H+ + AMP + cis-octadec-9-enoyl-coa  (cytosol)
   Genes: gnl_DSMZ_unitig_0_quiver_consensus_1211454_1209952 or gnl_DSMZ_unitig_0_quiver_consensus_3286483_3284906 or gnl_DSMZ_unitig_0_quiver_consensus_3289985_3288405 or gnl_DSMZ_unitig_0_quiver_consensus_516706_518142 or gnl_DSMZ_unitig_0_quiver_consensus_912892_911357
   MetaNetX MNXR122919

Subsystem: icosapentaenoate biosynthesis III (8-desaturase, mammals)